Pyruvate metabolism in an organism or community that the file does not name
Subsystem of NparisiiERTm1 (maureencarey/paradigm), a genome-scale metabolic model of an organism or community that the file does not name. It holds 5 reactions and 7 genes.
The model file names no subsystems; reactions are grouped by the subsystem or pathway that their identifiers have in BiGG, VMH, KEGG or MetaCyc, so a group may be only a fragment of its pathway.

1. Sodium transport out via ABC system, EC 3.6.3.7, 3.6.3.15
   ATP [cytoplasm] + H2O [cytoplasm] + Sodium [cytoplasm] → ADP [cytoplasm] + H+ [cytoplasm] + Sodium [extracellular] + Phosphate [cytoplasm]
   Genes: NEPG_01932-t26_1-p1
   Rhea 14633, 14636; MetaNetX MNXR101802

2. Acetyl-CoA synthetase, EC 6.2.1.1
   Acetate + ATP + CoA → Acetyl-CoA + AMP + Diphosphate  (cytoplasm)
   Genes: NEPG_00213-t26_1-p1
   Rhea 23176, 23178; KEGG R00235; MetaNetX MNXR95413

3. Acetyl-CoA carboxylase, EC 6.4.1.2
   Acetyl-CoA + ATP + Bicarbonate → ADP + Malonyl CoA + Phosphate  (cytoplasm)
   Genes: NEPG_02343 or NEPG_02344
   Rhea 11311, 11308; KEGG R00742; MetaNetX MNXR95219

4. Pyruvate flavodoxin oxidoreductase, EC 1.2.7.1, 1.2.7.-
   CoA + Flavodoxin (oxidized) - obsolete + H+ + Pyruvate → Acetyl-CoA + CO2 + Flavodoxin (reduced) - obsolete  (cytoplasm)
   Genes: NEPG_01677-t26_1-p1
   KEGG R10866; MetaNetX MNXR102515

5. Pyruvate dehydrogenase (lipoamide), mitochondrial irreversible, EC 1.2.4.1
   2-(alpha-Hydroxyethyl)thiamine diphosphate + Lipoamide → S-Acetyldihydrolipoamide + Thiamine diphosphate  (cytoplasm)
   Genes: (NEPG_00402-t26_1-p1 and NEPG_02056-t26_1-p1) or NEPG_02056-t26_1-p1
   MetaNetX MNXR102429

Genes: NEPG_01932-t26_1-p1, NEPG_00213-t26_1-p1, NEPG_01677-t26_1-p1, NEPG_02343, NEPG_02344, NEPG_00402-t26_1-p1, NEPG_02056-t26_1-p1